AGORA 1.03 Oxalobacter formigenes HOxBLS: Others
Organism: Oxalobacter formigenes HOxBLS
3 reactions and 8 genes.

- Malonate + proton => acetate + carbon dioxide in the cytosol. Malonate decarboxylase, encoded by 556268.6.peg.297 and 556268.6.peg.298 and 556268.6.peg.299 and 556268.6.peg.300 and 556268.6.peg.301 and 556268.6.peg.302 and 556268.6.peg.303.
- 5-Hydroxyisourate + Water <=> (R)-Allantoin + carbon dioxide in the cytosol. RE3351C, no gene assigned.
- Water + Peptide-L-methionine + Oxidized thioredoxin <=> Peptide-L-methionine (R)-S-oxide + Reduced thioredoxin in the cytosol. Peptide-methionine thioredoxin-disulfide S-oxidoreductase, encoded by 556268.6.peg.92.